One subsystem of AGORA 1.03 Catenibacterium mitsuokai DSM 15897, a genome-scale metabolic model of Catenibacterium mitsuokai DSM 15897: 11 reactions and 10 genes.

1. adenylsuccinate lyase, EC 4.3.2.2
   N6-(1,2-Dicarboxyethyl)-AMP <=> AMP + Fumarate  (cytosol)
   Genes: 451640.5.peg.2077

2. adenylosuccinate lyase, EC 4.3.2.2
   (S)-2-[5-Amino-1-(5-phospho-D-ribosyl)imidazole-4-carboxamido]succinate <=> 5-Amino-1-(5-Phospho-D-ribosyl)imidazole-4-carboxamide + Fumarate  (cytosol)
   Genes: 451640.5.peg.2077

3. Phosphoribosylaminoimidazolecarboxamide Formyltransferase, EC 2.1.2.3
   10-Formyltetrahydrofolate + 5-Amino-1-(5-Phospho-D-ribosyl)imidazole-4-carboxamide <=> 5-Formamido-1-(5-phospho-D-ribosyl)imidazole-4-carboxamide + 5,6,7,8-Tetrahydrofolate  (cytosol)
   Genes: 451640.5.peg.2080 or 451640.5.peg.810

4. IMP Cyclohydrolase, EC 2.1.2.3, 3.5.4.10
   Water + IMP <=> 5-Formamido-1-(5-phospho-D-ribosyl)imidazole-4-carboxamide  (cytosol)
   Genes: 451640.5.peg.2080

5. Glutamine Phosphoribosyldiphosphate Amidotransferase, EC 2.4.2.14
   L-glutamine + Water + 5-Phospho-alpha-D-ribose 1-diphosphate => L-glutamate(1-) + Diphosphate + 5-Phospho-beta-D-ribosylamine  (cytosol)
   Genes: 451640.5.peg.1792

6. phosphoribosylglycinamide synthetase
   ATP + Glycine + 5-Phospho-beta-D-ribosylamine => ADP + N1-(5-Phospho-D-ribosyl)glycinamide + proton + hydrogenphosphate  (cytosol)
   Genes: 451640.5.peg.2079

7. phosphoribosylglycinamide formyltransferase, irreversible
   10-Formyltetrahydrofolate + N1-(5-Phospho-D-ribosyl)glycinamide => N2-Formyl-N1-(5-phospho-D-ribosyl)glycinamide + proton + 5,6,7,8-Tetrahydrofolate  (cytosol)
   Genes: 451640.5.peg.2081

8. Phosphoribosylformylglycinamidine Synthase, EC 6.3.5.3
   ATP + N2-Formyl-N1-(5-phospho-D-ribosyl)glycinamide + L-glutamine + Water => ADP + 2-(Formamido)-N1-(5-phospho-D-ribosyl)acetamidine + L-glutamate(1-) + proton + hydrogenphosphate  (cytosol)
   Genes: 451640.5.peg.2078

9. phosphoribosylaminoimidazole synthase, EC 6.3.3.1
   ATP + 2-(Formamido)-N1-(5-phospho-D-ribosyl)acetamidine => ADP + 5-amino-1-(5-phospho-D-ribosyl)imidazole + 2 proton + hydrogenphosphate  (cytosol)
   Genes: 451640.5.peg.2082

10. Phosphoribosylaminoimidazole carboxylase
   5-amino-1-(5-phospho-D-ribosyl)imidazole + ATP + Bicarbonate => 5-amino-1-(5-phospho-D-ribosyl)imidazole-4-carboxylate + ADP + proton + hydrogenphosphate  (cytosol)
   Genes: 451640.5.peg.2084

11. phosphoribosylaminoimidazolesuccinocarboxamide synthase, EC 6.3.2.6
   5-amino-1-(5-phospho-D-ribosyl)imidazole-4-carboxylate + L-aspartate(1-) + ATP => (S)-2-[5-Amino-1-(5-phospho-D-ribosyl)imidazole-4-carboxamido]succinate + ADP + proton + hydrogenphosphate  (cytosol)
   Genes: 451640.5.peg.2083

Genes: 451640.5.peg.2077, 451640.5.peg.2080, 451640.5.peg.810, 451640.5.peg.2084, 451640.5.peg.2081, 451640.5.peg.1792, 451640.5.peg.2079, 451640.5.peg.2082, 451640.5.peg.2083, 451640.5.peg.2078

Subsystem: Purine synthesis